Aminoacyl-tRNA biosynthesis in Atopobium parvulum (metagenomic species pangenome msp_1191c)
Subsystem of Gut microbiome atlas model msp_1191c, a genome-scale metabolic model of Atopobium parvulum (metagenomic species pangenome msp_1191c). It holds 18 reactions.
The model file names no subsystems; reactions are grouped by the subsystem or pathway that their identifiers have in BiGG, VMH, KEGG or MetaCyc, so a group may be only a fragment of its pathway.

reaction | equation | compartment | EC | gene rule | PMID
rxn06280: L-Tyrosine:tRNA(Tyr) ligase (AMP-forming) | ATP + H+ + L-Tyrosine + tRNA(Tyr) → PPi + AMP + L-Tyrosyl-tRNA(Tyr) | cytosol | 6.1.1.1 | - | -
rxn06300: L-Alanine:tRNA(Ala) ligase (AMP-forming) | ATP + L-Alanine + H+ + tRNA(Ala) → PPi + AMP + L-Alanyl-tRNA | cytosol | 6.1.1.7 | - | -
rxn06432: L-Arginine:tRNA(Arg) ligase (AMP-forming) | ATP + L-Arginine + H+ + tRNA(Arg) → PPi + AMP + L-Arginyl-tRNA | cytosol | 6.1.1.19 | - | -
rxn06434: L-Asparagine:tRNA(Asn) ligase (AMP-forming) | ATP + H+ + L-Asparagine + tRNA(Asn) → PPi + AMP + Asn-tRNA(Asn) | cytosol | 6.1.1.22 | - | -
rxn06435: L-Cysteine:tRNA(Cys) ligase (AMP-forming) | ATP + H+ + L-Cysteine + tRNA(Cys) → PPi + AMP + L-Cysteinyl-tRNA(Cys) | cytosol | 6.1.1.16 | - | -
rxn06437: L-Glutamine:tRNA(Gln) ligase (AMP-forming) | ATP + L-Glutamine + H+ + tRNA(Gln) → PPi + AMP + Gln-tRNA(Gln) | cytosol | 6.1.1.18 | - | -
rxn06438: Glycine:tRNA(Gly) ligase (AMP-forming) | ATP + Glycine + H+ + tRNA(Gly) → PPi + AMP + Glycyl-tRNA(Gly) | cytosol | 6.1.1.14 | - | -
rxn06439: L-Histidine:tRNA(His) ligase (AMP-forming) | ATP + H+ + L-Histidine + tRNA(His) → PPi + AMP + L-Histidyl-tRNA(His) | cytosol | 6.1.1.21 | - | -
rxn06440: L-Isoleucine:tRNA(Ile) ligase (AMP-forming) | ATP + H+ + L-Isoleucine + tRNA(Ile) → PPi + AMP + L-Isoleucyl-tRNA(Ile) | cytosol | 6.1.1.5 | - | -
rxn06441: L-Leucine:tRNA(Leu) ligase (AMP-forming) | ATP + H+ + L-Leucine + tRNA(Leu) → PPi + AMP + L-Leucyl-tRNA | cytosol | 6.1.1.4 | - | -
rxn06443: L-Methionine:tRNAMet ligase (AMP-forming) | ATP + L-Methionine + H+ + tRNA(Met) → PPi + AMP + L-Methionyl-tRNA | cytosol | 6.1.1.10 | - | -
rxn06444: L-Phenylalanine:tRNA(Ala) ligase (AMP-forming) | ATP + L-Phenylalanine + H+ + tRNA(Phe) → PPi + AMP + L-Phenylalanyl-tRNA(Phe) | cytosol | 6.1.1.20 | - | -
rxn06445: L-Proline:tRNA(Pro) ligase (AMP-forming) | ATP + H+ + L-Proline + tRNA(Pro) → PPi + AMP + L-Prolyl-tRNA(Pro) | cytosol | 6.1.1.15 | - | -
rxn06446: L-Serine:tRNA(Ser) ligase (AMP-forming) | ATP + L-Serine + tRNA(Ser) → PPi + AMP + L-Seryl-tRNA(Ser) | cytosol | 6.1.1.11 | - | -
rxn06447: L-Threonine:tRNA(Thr) ligase (AMP-forming) | ATP + L-Threonine + tRNA(Thr) → PPi + AMP + L-Threonyl-tRNA(Thr) | cytosol | 6.1.1.3 | - | -
rxn06448: L-Tryptophan -tRNA(Trp) ligase (AMP-forming) | ATP + L-Tryptophan + H+ + tRNA(Trp) → PPi + AMP + L-Tryptophanyl-tRNA(Trp) | cytosol | 6.1.1.2 | - | -
rxn06449: L-Valine:tRNAVal ligase (AMP-forming) | ATP + H+ + L-Valine + tRNA(Val) → PPi + AMP + L-Valyl-tRNA(Val) | cytosol | 6.1.1.9 | - | -
rxn06936: L-Aspartate:tRNA(Asp) ligase (AMP-forming) | ATP + L-Aspartate + H+ + tRNA(Asp) → PPi + AMP + L-Aspartyl-tRNA(Asp) | cytosol | 6.1.1.12, 6.1.1.23 | - | -